De Novo Triacylglycerol Biosynthesis TG(14:0/24:1(15Z)/18:0) (PW133698)

Organism: Mus musculus
Category: Metabolic
Propagated by homology from PW017450

Reactions among these elements:
1. Dihydroxyacetone phosphate + NADH => Glycerol 3-phosphate + NAD; enzyme: Glycerol-3-phosphate dehydrogenase [NAD(+)], cytoplasmic (Gpd1)
2. Tetradecanoyl-CoA  + Glycerol 3-phosphate => Coenzyme A + LysoPA(14:0/0:0); enzyme: Glycerol-3-phosphate acyltransferase (Gpam), glycerol-3-phosphate acyltransferase
3. LysoPA(14:0/0:0) + Nervonoyl-CoA => Coenzyme A + PA(14:0/24:1(15Z)); enzyme: 1-Acyl-sn-glycerol-3-phosphate acyltransferase (Agpat2)
4. PA(14:0/24:1(15Z)) + Water => DG(14:0/24:1(15Z)/0:0) + Phosphate; enzyme: Phosphatidate phosphatase (Lpin1)
5. DG(14:0/24:1(15Z)/0:0) + Stearoyl-CoA => TG(14:0/24:1(15Z)/18:0) + Coenzyme A; enzyme: Diacylglycerol O-acyltransferase

Proteins:
Glycerol-3-phosphate dehydrogenase [NAD(+)], cytoplasmic (Gpd1, P13707); Glycerol-3-phosphate dehydrogenase [NAD(+)], cytoplasmic (Gpd1, Q5DTS5); Glycerol-3-phosphate acyltransferase; 1-acyl-sn-glycerol-3-phosphate acyltransferase

Genes in the diagram:
Gpam, Agpat1, Lpin1, Dgat1

Metabolites:
Coenzyme A; DG(14:0/24:1(15Z)/0:0); Dihydroxyacetone phosphate; Glycerol 3-phosphate; Hydrogen Ion; LysoPA(14:0/0:0); NAD; NADH; Nervonoyl-CoA; PA(14:0/24:1(15Z)); Phosphate; Stearoyl-CoA; Tetradecanoyl-CoA ; TG(14:0/24:1(15Z)/18:0); Water

Description:
A triglyceride (TG, triacylglycerol, TAG, or triacylglyceride) is an ester derived from glycerol and three fatty acids. Triglycerides are the main constituents of body fat in humans and other animals, as well as vegetable fat. They are also present in the blood to enable the bidirectional transference of adipose fat and blood glucose from the liver, and are a major component of human skin oils. (Wikipedia) De novo biosynthesis of triglycerides is also known as the phosphatidic acid pathway, and it is mainly associated with the liver and adipose tissue. All membrane-localized enzymes are coloured dark green in the image. First, dihydroxyacetone phosphate (or glycerone phosphate) from glycolysis is used by the cytosolic enzyme glycerol-3-phosphate dehydrogenase [NAD(+)] to synthesize sn-glycerol 3-phosphate. Second, the mitochondrial outer membrane enzyme glycerol-3-phosphate acyltransferase esterifies an acyl-group to the sn-1 position of sn-glycerol 3-phosphate to form 1-acyl-sn-glycerol 3-phosphate (lysophosphatidic acid or LPA). The next three steps are localized to the endoplasmic reticulum membrane. The enzyme 1-acyl-sn-glycerol-3-phosphate acyltransferase converts LPA into phosphatidic acid (1,2-diacyl-sn-glycerol 3-phosphate) by esterifying an acyl-group to the sn-2 position of the glycerol backbone. Next, magnesium-dependent phosphatidate phosphatase catalyzes the conversion of phosphatidic acid into diacylglycerol. Last, the enzyme diacylglycerol O-acyltransferase synthesizes triacylglycerol from diacylglycerol and a fatty acyl-CoA.